Primary bile acid biosynthesis in Lactiplantibacillus plantarum
Subsystem of Lactobacillus plantarum strain FBR5 (Tjmoutinho/Lactobacillus), a genome-scale metabolic model of Lactiplantibacillus plantarum. It holds 6 reactions and 5 genes.
The model file names no subsystems; reactions are grouped by the subsystem or pathway that their identifiers have in BiGG, VMH, KEGG or MetaCyc, so a group may be only a fragment of its pathway.

1. chenodeoxycholoyltaurine amidohydrolase, EC 3.5.1.24, 3.5.1.74
   H2O + Taurochenodeoxycholate ⇌ Taurine + Chenodiol  (cytosol)
   Genes: 1590_._196_._peg_._2762

2. Taurocholate amidohydrolase, EC 3.5.1.24
   H2O + Taurocholate ⇌ Taurine + Cholate  (cytosol)
   Genes: 1590_._196_._peg_._2762

3. Glycocholate amidohydrolase, EC 3.5.1.24
   H2O + Glycocholate ⇌ Glycine + Cholate  (cytosol)
   Genes: 1590_._196_._peg_._2762

4. Glycochenodeoxycholate amidohydrolase, EC 3.5.1.24
   H2O + Glycochenodeoxycholate ⇌ Glycine + Chenodiol  (cytosol)
   Genes: 1590_._196_._peg_._2762

5. 3alpha,7alpha,12alpha-trihydroxy-5beta-cholanoyl-CoA:propanoyl-CoA C-acyltransferase, EC 2.3.1.176
   Propionyl-CoA + Choloyl-CoA ⇌ CoA + 3alpha,7alpha,12alpha-Trihydroxy-5beta-24-oxocholestanoyl-CoA  (cytosol)
   Genes: 1590_._196_._peg_._2160 or 1590_._196_._peg_._2720 or 1590_._196_._peg_._468 or 1590_._196_._peg_._818

6. Propanoyl-CoA:acetyl-CoA C-acyltransferase, EC 2.3.1.176
   Propionyl-CoA + Chenodeoxycholoyl-CoA ⇌ CoA + 3alpha,7alpha-Dihydroxy-5beta-24-oxocholestanoyl-CoA  (cytosol)
   Genes: 1590_._196_._peg_._2160 or 1590_._196_._peg_._2720 or 1590_._196_._peg_._468 or 1590_._196_._peg_._818